Pathway: Base excision repair - Acetobacter pasteurianus IFO 3283-26
KEGG pathway apx03410
Organism: Acetobacter pasteurianus IFO 3283-26 (Prokaryotes > Bacteria > Alphaproteobacteria > Acetobacter)
The steps and any description are KEGG's general ones. This genome's genes are matched to them by orthology.
Only part of this genome's gene assignments is listed here.
Class: Genetic Information Processing > Replication and repair

[Genes]
  APA26_10830: exodeoxyribonuclease III [K01142; EC 3.1.11.2]
  APA26_21210: exodeoxyribonuclease III [K01142; EC 3.1.11.2]
  APA26_23560: DNA-3-methyladenine glycosylase I [K01246; EC 3.2.2.20]
  APA26_19090: DNA ligase [K01972; EC 6.5.1.2]
  APA26_21430: DNA polymerase I [K02335; EC 2.7.7.7]
  mutY (APA26_25430): DNA glycosylase A/G-specific MutY [K03575; EC 3.2.2.31]
  recJ (APA26_21360): single-stranded-DNA-specific exonuclease [K07462; EC 3.1.-.-]
  APA26_12340: formamidopyrimidine-DNA glycosylase [K10563; EC 3.2.2.23, 4.2.99.18]
  APA26_25410: endonuclease III [K10773; EC 3.2.2.-, 4.2.99.18]
  APA26_04010: bacteriophage-type DNA polymerase [K21929; EC 3.2.2.27]
  APA26_16940: phage SPO1 DNA polymerase-related protein [K21929; EC 3.2.2.27]
